Vitamin B12 metabolism in Enterococcus faecalis B2557
Subsystem of AGORA2 Enterococcus faecalis B2557, a genome-scale metabolic model of Enterococcus faecalis B2557, version 2.01. It holds 11 reactions and 1 gene.

reaction | equation | compartment | EC | gene rule | PMID
Cobinamide adenyltransferase | ATP + Cobinamide + H+ <=> Adenosyl cobinamide + triphosphate(5-) | cytosol | 2.5.1.17 | - | -
Adenosyl cobinamide kinase | Adenosyl cobinamide + ATP => Adenosyl cobinamide phosphate + ADP + H+ | cytosol | 2.7.1.156 | - | -
Adenosyl cobinamide phosphate guanyltransferase | Adenosyl cobinamide phosphate + GTP + H+ => Adenosine-GDP-cobinamide + Diphosphate | cytosol | 2.7.1.156 | - | -
Adenosylcobalamin 5-phosphate synthase | Adenosine-GDP-cobinamide + N1-(alpha-D-ribosyl)-5,6-dimethylbenzimidazole => Adenosylcobalamin + GMP + H+ | cytosol | 3.1.3.73 | - | -
Oxygen Independent coproporphyrinogen-III oxidase | 2 S-Adenosyl-L-methionine + Coproporphyrinogen III => 2 CO2 + 2 5-Deoxyadenosine + 2 L-methionine + Protoporphyrinogen IX | cytosol | 1.3.99.22 | - | -
protoporphyrinogen oxidase (anaerobic) | 3 Fumarate + Protoporphyrinogen IX => Protoporphyrin + 3 Succinate | cytosol | 1.3.3.4 | - | -
cob(I)yrinic acid a,c-diamide adenosyltransferase | ATP + Cob(I)yrinate a,c diamide + H+ => Adenosyl cobyrinate diamide + triphosphate(5-) | cytosol | 2.5.1.17 | 1157359.3.1571_31.peg | -
alpha-ribazole 5-phosphate phosphatase | N1-(5-Phospho-alpha-D-ribosyl)-5,6-dimethylbenzimidazole + H2O => phosphate + N1-(alpha-D-ribosyl)-5,6-dimethylbenzimidazole | cytosol | 3.1.3.- | - | -
uroporphyrinogen methyltransferase | 2 S-Adenosyl-L-methionine + Uroporphyrinogen III => 2 S-Adenosyl-L-homocysteine + dihydrosirohydrochlorin + H+ | cytosol | 2.1.1.107 | - | -
sirohydrochlorin dehydrogenase (NAD) | dihydrosirohydrochlorin + NAD+ => H+ + NADH + sirohydrochlorin | cytosol | 1.3.1.76, 2.1.1.107 | - | -
sirohydrochlorin ferrochelatase | Fe2+ + sirohydrochlorin => 3 H+ + Siroheme | cytosol | 2.1.1.107, 1.3.1.76, 4.99.1.4 | - | -